A KEGG organism pathway
Organism: Treponema pallidum subsp. pallidum Sea 81-4 (Prokaryotes > Bacteria > Spirochaetota > Treponema)
Genes are placed on KEGG's reference pathway by orthology. The organism may not use every step.
Only part of this genome's gene assignments is listed here.

Reactions
* Pyridoxal => Pyridoxal phosphate. ATP + Pyridoxal <=> ADP + Pyridoxal phosphate (R00174, EC 2.7.1.35). Catalysed by pyridoxine kinase: TPSea814_000115.
* Pyridoxine => Pyridoxine phosphate. ATP + Pyridoxine <=> ADP + Pyridoxine phosphate (R01909, EC 2.7.1.35). Catalysed by pyridoxine kinase: TPSea814_000115.
* Pyridoxamine => Pyridoxamine phosphate. ATP + Pyridoxamine <=> ADP + Pyridoxamine phosphate (R02493, EC 2.7.1.35). Catalysed by pyridoxine kinase: TPSea814_000115.

Name of this pathway: Vitamin B6 metabolism - Treponema pallidum subsp. pallidum Sea 81-4
KEGG pathway tpas00750
Class: Metabolism > Metabolism of cofactors and vitamins
